A KEGG organism pathway
Organism: Methylorubrum extorquens CM4 (Prokaryotes > Bacteria > Alphaproteobacteria > Methylorubrum)
Derived from the reference map by orthology, which does not show that the pathway is active here.

[Reaction sequence 1]
(1) 5-Phospho-alpha-D-ribose 1-diphosphate + L-Glutamine => 5-Phosphoribosylamine. 5-Phosphoribosylamine + Diphosphate + L-Glutamate <=> L-Glutamine + 5-Phospho-alpha-D-ribose 1-diphosphate + H2O (R01072, EC 2.4.2.14). Catalysed by amidophosphoribosyltransferase: Mchl_4300.
(2) 5-Phosphoribosylamine => 5'-Phosphoribosylglycinamide. ATP + 5-Phosphoribosylamine + Glycine <=> ADP + Orthophosphate + 5'-Phosphoribosylglycinamide (R04144, EC 6.3.4.13). Catalysed by phosphoribosylamine---glycine ligase: Mchl_4180.
(3) 5'-Phosphoribosylglycinamide => 5'-Phosphoribosyl-N-formylglycinamide. 10-Formyltetrahydrofolate + 5'-Phosphoribosylglycinamide <=> Tetrahydrofolate + 5'-Phosphoribosyl-N-formylglycinamide (R04325, EC 2.1.2.2). Catalysed by phosphoribosylglycinamide formyltransferase 1: Mchl_2337.
(4) 5'-Phosphoribosyl-N-formylglycinamide => 2-(Formamido)-N1-(5'-phosphoribosyl)acetamidine. ATP + 5'-Phosphoribosyl-N-formylglycinamide + L-Glutamine + H2O <=> ADP + Orthophosphate + 2-(Formamido)-N1-(5'-phosphoribosyl)acetamidine + L-Glutamate (R04463, EC 6.3.5.3). Catalysed by phosphoribosylformylglycinamidine synthase subunit PurS: Mchl_0609; phosphoribosylformylglycinamidine synthase subunit PurQ / glutaminase: Mchl_0610; phosphoribosylformylglycinamidine synthase subunit PurL: Mchl_0012.
(5) 2-(Formamido)-N1-(5'-phosphoribosyl)acetamidine => Aminoimidazole ribotide. ATP + 2-(Formamido)-N1-(5'-phosphoribosyl)acetamidine <=> ADP + Orthophosphate + Aminoimidazole ribotide (R04208, EC 6.3.3.1). Catalysed by phosphoribosylformylglycinamidine cyclo-ligase: Mchl_2338.
(6) Aminoimidazole ribotide => 5-Carboxyamino-1-(5-phospho-D-ribosyl)imidazole. ATP + Aminoimidazole ribotide + HCO3- <=> ADP + Orthophosphate + 5-Carboxyamino-1-(5-phospho-D-ribosyl)imidazole (R07404, EC 6.3.4.18). Catalysed by 5-(carboxyamino)imidazole ribonucleotide synthase: Mchl_2239.
(7) 5-Carboxyamino-1-(5-phospho-D-ribosyl)imidazole <=> 1-(5-Phospho-D-ribosyl)-5-amino-4-imidazolecarboxylate (R07405, EC 5.4.99.18). Catalysed by 5-(carboxyamino)imidazole ribonucleotide mutase: Mchl_2238.
(8) 1-(5-Phospho-D-ribosyl)-5-amino-4-imidazolecarboxylate <=> 1-(5'-Phosphoribosyl)-5-amino-4-(N-succinocarboxamide)-imidazole. ATP + 1-(5-Phospho-D-ribosyl)-5-amino-4-imidazolecarboxylate + L-Aspartate <=> ADP + Orthophosphate + 1-(5'-Phosphoribosyl)-5-amino-4-(N-succinocarboxamide)-imidazole (R04591, EC 6.3.2.6). Catalysed by phosphoribosylaminoimidazole-succinocarboxamide synthase: Mchl_0598.
(9) 1-(5'-Phosphoribosyl)-5-amino-4-(N-succinocarboxamide)-imidazole <=> 1-(5'-Phosphoribosyl)-5-amino-4-imidazolecarboxamide. 1-(5'-Phosphoribosyl)-5-amino-4-(N-succinocarboxamide)-imidazole <=> Fumarate + 1-(5'-Phosphoribosyl)-5-amino-4-imidazolecarboxamide (R04559, EC 4.3.2.2). Catalysed by adenylosuccinate lyase: Mchl_0959.
(10) 1-(5'-Phosphoribosyl)-5-amino-4-imidazolecarboxamide => 1-(5'-Phosphoribosyl)-5-formamido-4-imidazolecarboxamide. 10-Formyltetrahydrofolate + 1-(5'-Phosphoribosyl)-5-amino-4-imidazolecarboxamide <=> Tetrahydrofolate + 1-(5'-Phosphoribosyl)-5-formamido-4-imidazolecarboxamide (R04560, EC 2.1.2.3). Catalysed by phosphoribosylaminoimidazolecarboxamide formyltransferase / IMP cyclohydrolase: Mchl_2789.
(11) 1-(5'-Phosphoribosyl)-5-formamido-4-imidazolecarboxamide <=> IMP. IMP + H2O <=> 1-(5'-Phosphoribosyl)-5-formamido-4-imidazolecarboxamide (R01127, EC 3.5.4.10). Catalysed by phosphoribosylaminoimidazolecarboxamide formyltransferase / IMP cyclohydrolase: Mchl_2789.

[Reaction sequence 2 (genes listed for only part of it)]
(1) AMP => IMP. Reaction R00181. No gene is listed for this step.
(2) IMP => Inosine. IMP + H2O <=> Inosine + Orthophosphate (R01126, EC 3.1.3.5). Catalysed by 5'/3'-nucleotidase: Mchl_4603; 5'-nucleotidase / UDP-sugar diphosphatase: Mchl_1750.
(3) From the substrate of step 1: AMP => Adenosine. AMP + H2O <=> Adenosine + Orthophosphate (R00183, EC 3.1.3.5). Catalysed by 5'/3'-nucleotidase: Mchl_4603; 5'-nucleotidase / UDP-sugar diphosphatase: Mchl_1750.
(4) Adenosine => Inosine. Adenosine + H2O <=> Inosine + Ammonia (R01560, EC 3.5.4.4). Catalysed by purine-nucleoside/S-methyl-5'-thioadenosine phosphorylase / adenosine deaminase: Mchl_3109.
(5) Inosine <=> Hypoxanthine. Inosine + Orthophosphate <=> Hypoxanthine + alpha-D-Ribose 1-phosphate (R01863, EC 2.4.2.1). Catalysed by purine-nucleoside phosphorylase: Mchl_3192; purine-nucleoside/S-methyl-5'-thioadenosine phosphorylase / adenosine deaminase: Mchl_3109.
(6) Hypoxanthine => Xanthine. Hypoxanthine + NAD+ + H2O <=> Xanthine + NADH + H+ (R01768, EC 1.17.1.4). Catalysed by xanthine dehydrogenase YagR molybdenum-binding subunit: Mchl_0797, Mchl_1145, Mchl_3960, Mchl_3042; xanthine dehydrogenase YagS FAD-binding subunit: Mchl_3959, Mchl_1144, Mchl_0796, Mchl_3041; xanthine dehydrogenase YagT iron-sulfur-binding subunit: Mchl_3958, Mchl_0795, Mchl_1143, Mchl_3040.
(7) Xanthine => Urate. Xanthine + NAD+ + H2O <=> Urate + NADH + H+ (R02103, EC 1.17.1.4). Catalysed by xanthine dehydrogenase YagR molybdenum-binding subunit: Mchl_0797, Mchl_1145, Mchl_3960, Mchl_3042; xanthine dehydrogenase YagS FAD-binding subunit: Mchl_3959, Mchl_1144, Mchl_0796, Mchl_3041; xanthine dehydrogenase YagT iron-sulfur-binding subunit: Mchl_3958, Mchl_0795, Mchl_1143, Mchl_3040.

[Reaction sequence 3]
(1) IMP => Xanthosine 5'-phosphate. IMP + NAD+ + H2O <=> Xanthosine 5'-phosphate + NADH + H+ (R01130, EC 1.1.1.205). Catalysed by IMP dehydrogenase: Mchl_3166.
(2) Xanthosine 5'-phosphate => GMP. ATP + Xanthosine 5'-phosphate + Ammonia <=> AMP + Diphosphate + GMP (R01230, EC 6.3.5.2). Catalysed by GMP synthase (glutamine-hydrolysing): Mchl_3746, Mchl_3156. Alternatively: ATP + Xanthosine 5'-phosphate + L-Glutamine + H2O <=> AMP + Diphosphate + GMP + L-Glutamate (R01231, EC 6.3.5.2). Catalysed by GMP synthase (glutamine-hydrolysing): Mchl_3746, Mchl_3156.
(3) GMP <=> GDP. ATP + GMP <=> ADP + GDP (R00332, EC 2.7.4.8). Catalysed by guanylate kinase: Mchl_2277.
(4) GDP <=> GTP. ATP + GDP <=> ADP + GTP (R00330, EC 2.7.4.6). Catalysed by nucleoside-diphosphate kinase: Mchl_2288.

[Reaction sequence 4]
(1) IMP => N6-(1,2-Dicarboxyethyl)-AMP. GTP + IMP + L-Aspartate <=> GDP + Orthophosphate + N6-(1,2-Dicarboxyethyl)-AMP (R01135, EC 6.3.4.4). Catalysed by adenylosuccinate synthase: Mchl_0962.
(2) N6-(1,2-Dicarboxyethyl)-AMP => AMP. N6-(1,2-Dicarboxyethyl)-AMP <=> Fumarate + AMP (R01083, EC 4.3.2.2). Catalysed by adenylosuccinate lyase: Mchl_0959.
(3) AMP <=> ADP. ATP + AMP <=> 2 ADP (R00127, EC 2.7.4.3). Catalysed by adenylate kinase: Mchl_2458.
(4) ADP <=> ATP. ATP + NDP <=> ADP + Nucleoside triphosphate (R00331, EC 2.7.4.6). Catalysed by nucleoside-diphosphate kinase: Mchl_2288.

[Reaction sequence 5]
(1) GMP => Guanosine. GMP + H2O <=> Guanosine + Orthophosphate (R01227, EC 3.1.3.5). Catalysed by 5'/3'-nucleotidase: Mchl_4603; 5'-nucleotidase / UDP-sugar diphosphatase: Mchl_1750.
(2) Guanosine <=> Guanine. Guanosine + Orthophosphate <=> Guanine + alpha-D-Ribose 1-phosphate (R02147, EC 2.4.2.1). Catalysed by purine-nucleoside phosphorylase: Mchl_3192; purine-nucleoside/S-methyl-5'-thioadenosine phosphorylase / adenosine deaminase: Mchl_3109.
(3) Guanine => Xanthine. Guanine + H2O <=> Xanthine + Ammonia (R01676, EC 3.5.4.3). Catalysed by guanine deaminase: Mchl_2046, Mchl_3456.
(4) Xanthine => Urate. Reaction R02103 (Mchl_0797, Mchl_1145, Mchl_3960, Mchl_3042, Mchl_3959, Mchl_1144, Mchl_0796, Mchl_3041, Mchl_3958, Mchl_0795, Mchl_1143, Mchl_3040), as in step 7 of reaction sequence 2.

[Reaction sequence 6]
(1) ADP => dADP. dADP + Thioredoxin disulfide + H2O <=> Thioredoxin + ADP (R02017, EC 1.17.4.1). Catalysed by ribonucleoside-diphosphate reductase alpha chain: Mchl_1231.
(2) dADP <=> dATP. ATP + dADP <=> ADP + dATP (R01137, EC 2.7.4.6). Catalysed by nucleoside-diphosphate kinase: Mchl_2288.
(3) New starting compound: GDP => dGDP. dGDP + Thioredoxin disulfide + H2O <=> GDP + Thioredoxin (R02019, EC 1.17.4.1). Catalysed by ribonucleoside-diphosphate reductase alpha chain: Mchl_1231.
(4) dGDP <=> dGTP. ATP + dGDP <=> ADP + dGTP (R01857, EC 2.7.4.6). Catalysed by nucleoside-diphosphate kinase: Mchl_2288.
(5) New starting compound: CDP => dCDP. dCDP + Thioredoxin disulfide + H2O <=> Thioredoxin + CDP (R02024, EC 1.17.4.1). Catalysed by ribonucleoside-diphosphate reductase alpha chain: Mchl_1231.
(6) dCDP => dCTP. ATP + dCDP <=> ADP + dCTP (R02326, EC 2.7.4.6). Catalysed by nucleoside-diphosphate kinase: Mchl_2288.
(7) New starting compound: UDP => dUDP. dUDP + Thioredoxin disulfide + H2O <=> Thioredoxin + UDP (R02018, EC 1.17.4.1). Catalysed by ribonucleoside-diphosphate reductase alpha chain: Mchl_1231.
(8) dUDP => dUTP. ATP + dUDP <=> ADP + dUTP (R02331, EC 2.7.4.6). Catalysed by nucleoside-diphosphate kinase: Mchl_2288.

[Further reactions]
* 5-Hydroxyisourate => 5-Hydroxy-2-oxo-4-ureido-2,5-dihydro-1H-imidazole-5-carboxylate. 5-Hydroxyisourate + H2O <=> 5-Hydroxy-2-oxo-4-ureido-2,5-dihydro-1H-imidazole-5-carboxylate (R06601, EC 3.5.2.17). Catalysed by 5-hydroxyisourate hydrolase: Mchl_2064.
* (S)-Allantoin <=> Allantoate. (S)-Allantoin + H2O <=> Allantoate (R02425, EC 3.5.2.5). Catalysed by allantoinase: Mchl_2063.
* D-Ribose 5-phosphate => 5-Phospho-alpha-D-ribose 1-diphosphate. ATP + D-Ribose 5-phosphate <=> AMP + 5-Phospho-alpha-D-ribose 1-diphosphate (R01049, EC 2.7.6.1). Catalysed by ribose-phosphate pyrophosphokinase: Mchl_4185.
* 1-(5'-Phosphoribosyl)-5-amino-4-imidazolecarboxamide <=> 5-Amino-4-imidazolecarboxyamide. 1-(5'-Phosphoribosyl)-5-amino-4-imidazolecarboxamide + Diphosphate <=> 5-Amino-4-imidazolecarboxyamide + 5-Phospho-alpha-D-ribose 1-diphosphate (R04378, EC 2.4.2.7). Catalysed by adenine phosphoribosyltransferase: Mchl_0611.
* AMP => Adenine. AMP + H2O <=> Adenine + D-Ribose 5-phosphate (R00182, EC 3.2.2.4). Catalysed by AMP nucleosidase: Mchl_0721.
* Adenine => Hypoxanthine. Adenine + H2O <=> Hypoxanthine + Ammonia (R01244, EC 3.5.4.2). Catalysed by adenine deaminase: Mchl_3740.
* Hypoxanthine => IMP. IMP + Diphosphate <=> Hypoxanthine + 5-Phospho-alpha-D-ribose 1-diphosphate (R01132, EC 2.4.2.8). Catalysed by hypoxanthine phosphoribosyltransferase: Mchl_3087.
* Adenine <=> Deoxyadenosine. Deoxyadenosine + Orthophosphate <=> Adenine + 2-Deoxy-D-ribose 1-phosphate (R02557, EC 2.4.2.1). Catalysed by purine-nucleoside phosphorylase: Mchl_3192.
* dAMP <=> dADP. ATP + dAMP <=> ADP + dADP (R01547, EC 2.7.4.3). Catalysed by adenylate kinase: Mchl_2458.
* dAMP <=> Deoxyadenosine. dAMP + H2O <=> Deoxyadenosine + Orthophosphate (R02088, EC 3.1.3.5, 3.1.3.89). Catalysed by 5'/3'-nucleotidase: Mchl_4603; 5'-nucleotidase: Mchl_4675; 5'-nucleotidase / UDP-sugar diphosphatase: Mchl_1750.
* Deoxyinosine <=> Hypoxanthine. Deoxyinosine + Orthophosphate <=> Hypoxanthine + 2-Deoxy-D-ribose 1-phosphate (R02748, EC 2.4.2.1). Catalysed by purine-nucleoside phosphorylase: Mchl_3192.
* AMP <=> Adenine. AMP + Diphosphate <=> Adenine + 5-Phospho-alpha-D-ribose 1-diphosphate (R00190, EC 2.4.2.7). Catalysed by adenine phosphoribosyltransferase: Mchl_0611.
* Adenosine <=> Adenine. Adenosine + Orthophosphate <=> Adenine + alpha-D-Ribose 1-phosphate (R01561, EC 2.4.2.1). Catalysed by purine-nucleoside phosphorylase: Mchl_3192; purine-nucleoside/S-methyl-5'-thioadenosine phosphorylase / adenosine deaminase: Mchl_3109.
* Xanthine => Xanthosine 5'-phosphate. Xanthosine 5'-phosphate + Diphosphate <=> Xanthine + 5-Phospho-alpha-D-ribose 1-diphosphate (R02142, EC 2.4.2.8). Catalysed by hypoxanthine phosphoribosyltransferase: Mchl_3087.
* Xanthosine 5'-phosphate => Xanthosine. Xanthosine 5'-phosphate + H2O <=> Xanthosine + Orthophosphate (R02719, EC 3.1.3.5). Catalysed by 5'/3'-nucleotidase: Mchl_4603; 5'-nucleotidase / UDP-sugar diphosphatase: Mchl_1750.
* Xanthosine <=> Xanthine. Xanthosine + Orthophosphate <=> Xanthine + alpha-D-Ribose 1-phosphate (R02297, EC 2.4.2.1). Catalysed by purine-nucleoside phosphorylase: Mchl_3192.
* (S)-Ureidoglycine => (S)-Ureidoglycolate. (S)-Ureidoglycine + H2O <=> (S)-Ureidoglycolate + Ammonia (R05554, EC 3.5.3.26). Catalysed by (S)-ureidoglycine aminohydrolase: Mchl_2060.
* (S)-Ureidoglycolate <=> Urea + Glyoxylate. (S)-Ureidoglycolate <=> Glyoxylate + Urea (R00776, EC 4.3.2.3). Catalysed by ureidoglycolate lyase: Mchl_2059.
* Urea => HCO3- + Ammonia. Urea + 2 H2O <=> HCO3- + 2 Ammonia (R13420, EC 3.5.1.5). Catalysed by urease subunit alpha: Mchl_3242, Mchl_1357, Mchl_1469; urease subunit beta: Mchl_1470; urease subunit gamma: Mchl_1471; urease subunit gamma/beta: Mchl_1356, Mchl_3244.
* Oxamate => Oxalate + Ammonia. Oxamate + H2O <=> Oxalate + Ammonia (R11617, EC 3.5.1.126). Catalysed by oxamate amidohydrolase: Mchl_1157, Mchl_5336.
* ATP => AMP. ATP + H2O <=> AMP + Diphosphate (R00087, EC 3.6.1.9). Catalysed by nucleoside triphosphate diphosphatase: Mchl_4281.
* ATP => 3',5'-Cyclic AMP. ATP <=> 3',5'-Cyclic AMP + Diphosphate (R00089, EC 4.6.1.1). Catalysed by adenylate cyclase: Mchl_3512, Mchl_0617, Mchl_3403, Mchl_5244, Mchl_3399, Mchl_1274.
* Guanine => GMP. GMP + Diphosphate <=> Guanine + 5-Phospho-alpha-D-ribose 1-diphosphate (R01229, EC 2.4.2.8). Catalysed by hypoxanthine phosphoribosyltransferase: Mchl_3087.
* dGTP => dGMP. dGTP + H2O <=> dGMP + Diphosphate (R01855, EC 3.6.1.-). Catalysed by XTP/dITP diphosphohydrolase: Mchl_0435.
* dGMP <=> Deoxyguanosine. dGMP + H2O <=> Deoxyguanosine + Orthophosphate (R01968, EC 3.1.3.5, 3.1.3.89). Catalysed by 5'/3'-nucleotidase: Mchl_4603; 5'-nucleotidase: Mchl_4675; 5'-nucleotidase / UDP-sugar diphosphatase: Mchl_1750.
* dGMP <=> dGDP. ATP + dGMP <=> ADP + dGDP (R02090, EC 2.7.4.8). Catalysed by guanylate kinase: Mchl_2277.
* N6-Succino-2-amino-2'-deoxyadenylate => dZMP. N6-Succino-2-amino-2'-deoxyadenylate <=> dZMP + Fumarate (R12851, EC 4.3.2.2). Catalysed by adenylosuccinate lyase: Mchl_0959.
* dZMP => dZDP. dZMP + ATP <=> dZDP + ADP (R12852, EC 2.7.4.8). Catalysed by guanylate kinase: Mchl_2277.
* dZDP => dZTP. dZDP + ATP <=> dZTP + ADP (R12853, EC 2.7.4.6). Catalysed by nucleoside-diphosphate kinase: Mchl_2288.
* Deoxyguanosine <=> Guanine. Deoxyguanosine + Orthophosphate <=> Guanine + 2-Deoxy-D-ribose 1-phosphate (R01969, EC 2.4.2.1). Catalysed by purine-nucleoside phosphorylase: Mchl_3192.
* dGTP => Deoxyguanosine. dGTP + H2O <=> Deoxyguanosine + Triphosphate (R01856, EC 3.1.5.1). Catalysed by dGTPase: Mchl_3702.
* GTP => GMP. GTP + H2O <=> GMP + Diphosphate (R00426, EC 3.6.1.9). Catalysed by nucleoside triphosphate diphosphatase: Mchl_4281.
* GTP => Guanosine 3'-diphosphate 5'-triphosphate. ATP + GTP <=> AMP + Guanosine 3'-diphosphate 5'-triphosphate (R00429, EC 2.7.6.5). Catalysed by GTP diphosphokinase / guanosine-3',5'-bis(diphosphate) 3'-diphosphatase: Mchl_3520.
* Guanosine 3'-diphosphate 5'-triphosphate <=> Guanosine 3',5'-bis(diphosphate). Guanosine 3'-diphosphate 5'-triphosphate + H2O <=> Guanosine 3',5'-bis(diphosphate) + Orthophosphate (R03409, EC 3.6.1.11, 3.6.1.40). Catalysed by exopolyphosphatase / guanosine-5'-triphosphate,3'-diphosphate pyrophosphatase: Mchl_3742, Mchl_2342.
* Guanosine 3',5'-bis(diphosphate) <=> GDP. Guanosine 3',5'-bis(diphosphate) + H2O <=> GDP + Diphosphate (R00336, EC 3.1.7.2). Catalysed by GTP diphosphokinase / guanosine-3',5'-bis(diphosphate) 3'-diphosphatase: Mchl_3520; guanosine-3',5'-bis(diphosphate) 3'-pyrophosphohydrolase: Mchl_3243.
* GTP => 3',5'-Cyclic GMP. GTP <=> 3',5'-Cyclic GMP + Diphosphate (R00434, EC 4.6.1.1). Catalysed by adenylate cyclase: Mchl_3512, Mchl_0617, Mchl_3403, Mchl_5244, Mchl_3399, Mchl_1274.
* IDP <=> ITP. ATP + IDP <=> ADP + ITP (R00722, EC 2.7.4.6). Catalysed by nucleoside-diphosphate kinase: Mchl_2288.
* ITP => IMP. ITP + H2O <=> IMP + Diphosphate (R00720, EC 3.6.1.66). Catalysed by XTP/dITP diphosphohydrolase: Mchl_0435; nucleoside triphosphate diphosphatase: Mchl_4281.
* alpha-D-Ribose 1-phosphate <=> D-Ribose 5-phosphate (R01057, EC 5.4.2.2, 5.4.2.7). Catalysed by phosphoglucomutase: Mchl_3113; phosphopentomutase: Mchl_2210; phosphomannomutase / phosphoglucomutase: Mchl_4493.
* XTP => Xanthosine 5'-phosphate. XTP + H2O <=> Xanthosine 5'-phosphate + Diphosphate (R02720, EC 3.6.1.66). Catalysed by XTP/dITP diphosphohydrolase: Mchl_0435.
* dIDP <=> dITP. ATP + dIDP <=> ADP + dITP (R03530, EC 2.7.4.6). Catalysed by nucleoside-diphosphate kinase: Mchl_2288.
* dITP => 2'-Deoxyinosine 5'-phosphate. dITP + H2O <=> 2'-Deoxyinosine 5'-phosphate + Diphosphate (R03531, EC 3.6.1.66). Catalysed by XTP/dITP diphosphohydrolase: Mchl_0435.
* 2',3'-Cyclic AMP => 3'-AMP. 2',3'-Cyclic AMP + H2O <=> 3'-AMP (R03537, EC 3.1.4.16). Catalysed by 2',3'-cyclic-nucleotide 2'-phosphodiesterase: Mchl_2639.
* 3'-AMP => Adenosine. 3'-AMP + H2O <=> Adenosine + Orthophosphate (R01562, EC 3.1.3.6). Catalysed by 5'/3'-nucleotidase: Mchl_4603.
* 2',3'-Cyclic GMP => Guanosine 3'-phosphate. 2',3'-Cyclic GMP + H2O <=> Guanosine 3'-phosphate (R05135, EC 3.1.4.16). Catalysed by 2',3'-cyclic-nucleotide 2'-phosphodiesterase: Mchl_2639.
* Guanosine 3'-phosphate => Guanosine. Guanosine 3'-phosphate + H2O <=> Guanosine + Orthophosphate (R02148, EC 3.1.3.6). Catalysed by 5'/3'-nucleotidase: Mchl_4603.
* Sulfate => Adenylyl sulfate. ATP + Sulfate <=> Diphosphate + Adenylyl sulfate (R00529, EC 2.7.7.4). Catalysed by sulfate adenylyltransferase subunit 1: Mchl_2508; sulfate adenylyltransferase subunit 2: Mchl_2509.
* Adenylyl sulfate => 3'-Phosphoadenylyl sulfate. ATP + Adenylyl sulfate <=> ADP + 3'-Phosphoadenylyl sulfate (R00509, EC 2.7.1.25). Catalysed by adenylylsulfate kinase: Mchl_4775, Mchl_3825.

Name of this pathway: Purine metabolism - Methylorubrum extorquens CM4
KEGG pathway mch00230
Class: Metabolism > Nucleotide metabolism

[Modules complete in this genome]
* De novo purine biosynthesis, PRPP + glutamine => IMP (M00048)
* Adenine ribonucleotide biosynthesis, IMP => ADP,ATP (M00049)
* Guanine ribonucleotide biosynthesis, IMP => GDP,GTP (M00050)
* PRPP biosynthesis, ribose-5P => PRPP (M00005)
* Guanine ribonucleotide degradation, GMP => Urate (M00959)
* Adenine ribonucleotide degradation, AMP => Urate (M00958)
